benzoyl-CoA degradation I (aerobic) in Betaproteobacteria bacterium
Subsystem of Betaproteobacteria_bacterium (AuReMe/HoloInteract), a genome-scale metabolic model of Betaproteobacteria bacterium. It holds 3 reactions and 4 genes.

reaction | equation | compartment | EC | gene rule | PMID
enoyl-CoA hydratase | (3S)-hydroxyadipyl-CoA <=> trans-2,3-dehydroadipyl-coA + H2O | cytosol | - | (IPN24_15650) or (IPN24_00865) | -
3-hydroxyacyl-CoA dehydrogenase | (3S)-hydroxyadipyl-CoA + NAD+ <=> H+ + 3-oxoadipyl-CoA + NADH | cytosol | - | IPN24_15690 | -
3-oxoadipyl-CoA thiolase | CoA + 3-oxoadipyl-CoA => succinyl-CoA + acetyl-CoA | cytosol | - | IPN24_15675 | -